One subsystem of 2_gapfilling_blastp (AuReMe/MeneVal), a genome-scale metabolic model of an organism or community that the file does not name: 7 reactions and 14 genes.

1. 2,3,4-saturated fatty acyl-CoA synthetase
   a 2,3,4-saturated fatty acid + CoA + ATP → a 2,3,4-saturated fatty acyl CoA + diphosphate + AMP  (cytosol)
   Genes: (c2209) or (c3109)

2. Putative acyl-coa dehydrogenase
   a 2,3,4-saturated fatty acyl CoA + an oxidized electron-transfer flavoprotein + H+ → a (2E)-2-enoyl-CoA + a reduced electron-transfer flavoprotein  (cytosol)
   Genes: (c5275) or (c2090) or (c0371) or (c2464)

3. Acetylene-allene isomerase
   a (3Z)-alk-3-enoyl-CoA ⇌ a (2E)-2-enoyl-CoA  (cytosol)
   Genes: (c2886) or (c4793)

4. Putative crotonase
   a (2E)-2-enoyl-CoA + H2O → a 2,3,4-saturated (3S)-3-hydroxyacyl-CoA  (cytosol)
   Genes: (c2886) or (c4793) or (c5301) or (c5023)

5. (S)-3-hydroxyacyl-CoA:NAD+ oxidoreductase
   a 2,3,4-saturated (3S)-3-hydroxyacyl-CoA + NAD+ → NADH + a 2,3,4-saturated 3-oxoacyl-CoA + H+  (cytosol)
   Genes: (c2886) or (c4793) or (c2467)

6. Probable 3-ketoacyl-CoA thiolase
   CoA + a 2,3,4-saturated 3-oxoacyl-CoA → a 2,3,4-saturated fatty acyl CoA + acetyl-CoA  (cytosol)
   Genes: (c4792) or (c2887) or (c2767)

7. 3-hydroxybutyryl-CoA epimerase
   a 2,3,4-saturated (3R)-3-hydroxyacyl-CoA ⇌ a 2,3,4-saturated (3S)-3-hydroxyacyl-CoA  (cytosol)
   Genes: (c2886) or (c4793)

Genes: c5275, c2090, c0371, c2464, c2209, c3109, c2886, c4793, c5301, c5023, c4792, c2887, c2767, c2467

Subsystem: fatty acid beta-oxidation I